# Bacterial secretion system - Chryseobacterium sp. KCF3-3
KEGG pathway chrk03070
Organism: Chryseobacterium sp. KCF3-3 (Prokaryotes > Bacteria > Bacteroidota > Chryseobacterium)
The steps and any description are KEGG's general ones. This genome's genes are matched to them by orthology.
Only part of this genome's gene assignments is listed here.
Class: Environmental Information Processing > Membrane transport

[Genes]
* secA (KCF3NO3_14630): preprotein translocase subunit SecA [K03070; EC 7.4.2.8]
* secY (KCF3NO3_20770): preprotein translocase subunit SecY [K03076]
* ffh (KCF3NO3_42040): signal recognition particle subunit SRP54 [K03106; EC 3.6.5.4]
* ftsY (KCF3NO3_07150): fused signal recognition particle receptor [K03110]
* tatC (KCF3NO3_42950): sec-independent protein translocase protein TatC [K03118]
* yidC (KCF3NO3_08510): YidC/Oxa1 family membrane protein insertase [K03217]
* secDF (KCF3NO3_31860): SecD/SecF fusion protein [K12257]
